One subsystem of AGORA2 Acinetobacter pittii CIP 70 29, a genome-scale metabolic model of Acinetobacter pittii CIP 70 29, version 2.01: 16 reactions and 23 genes.

1. 5aizc decarboxylase, EC 4.1.1.21
   5-amino-1-(5-phospho-D-ribosyl)imidazole-4-carboxylate + H+ -> 5-amino-1-(5-phospho-D-ribosyl)imidazole + CO2  (cytosol)
   Genes: (F928_RS04145 and F928_RS04140) or F928_RS04140 or F928_RS04145

2. 5-Hydroxyisourate amidohydrolase
   5-Hydroxyisourate + H2O <-> 5-Hydroxy-2-oxo-4-ureido-2,5-dihydro-1H-imidazole-5-carboxylate + H+  (cytosol)
   Genes: F928_RS15960 or WP_005070491.1 or F928_RS12495

3. 2-oxo-4-hydroxy-4-carboxy-5-ureidoimidazoline decarboxylase, EC 4.1.1.97
   5-Hydroxy-2-oxo-4-ureido-2,5-dihydro-1H-imidazole-5-carboxylate + H+ -> Allantoin + CO2  (cytosol)
   Genes: WP_005073522.1

4. (S)(+)-Allantoin racemase
   Allantoin <-> (R)-Allantoin  (cytosol)
   Genes: F928_RS14435

5. Adenosine Deaminase, EC 3.5.4.4
   Adenosine + H2O + H+ -> Inosine + Ammonium  (cytosol)
   Genes: WP_005077001.1 or F928_RS16080

6. Purine-Nucleoside Phosphorylase (Inosine), EC 2.4.2.1, 2.4.2.15
   Inosine + phosphate <-> Hypoxanthine + alpha-D-Ribose 1-phosphate  (cytosol)
   Genes: F928_RS18465

7. Purine-Nucleoside Phosphorylase (Deoxyinosine), EC 2.4.2.1, 2.4.2.4
   Deoxyinosine + phosphate <-> 2-Deoxy-D-ribose 1-phosphate + Hypoxanthine  (cytosol)
   Genes: F928_RS18465

8. Purine-Nucleoside Phosphorylase (Deoxyadenosine), EC 2.4.2.1
   2-deoxyadenosine + phosphate <-> 2-Deoxy-D-ribose 1-phosphate + Adenine  (cytosol)
   Genes: F928_RS18465

9. Purine-Nucleoside Phosphorylase (Deoxyguanosine), EC 2.4.2.1, 2.4.2.4
   Deoxyguanosine + phosphate <-> 2-Deoxy-D-ribose 1-phosphate + Guanine  (cytosol)
   Genes: F928_RS18465

10. Guanine Deaminase, EC 3.5.4.3
   Guanine + H2O + H+ -> Ammonium + Xanthine  (cytosol)
   Genes: (F928_RS04190 or WP_002115505.1) or (WP_005077001.1 or F928_RS16080)

11. xanthine phosphoribosyltransferase, EC 2.4.2.22, 2.4.2.8
   5-Phospho-alpha-D-ribose 1-diphosphate + Xanthine -> Diphosphate + Xanthosine 5-phosphate  (cytosol)
   Genes: F928_RS04200 or (WP_002119547.1 or F928_RS16485)

12. Xanthine:NAD+ Oxidoreductase, EC 1.17.1.4
   H2O + NAD+ + Xanthine -> H+ + NADH + Urate  (cytosol)
   Genes: F928_RS07045 and F928_RS07050 and F928_RS07045

13. Purine-Nucleoside Phosphorylase (Guanosine), EC 2.4.2.1, 2.4.2.15
   Guanosine + phosphate <-> Guanine + alpha-D-Ribose 1-phosphate  (cytosol)
   Genes: F928_RS18465

14. adenosine hydrolase, EC 3.2.2.8
   Adenosine + H2O -> Adenine + D-ribose  (cytosol)
   Genes: WP_005073425.1 or F928_RS07185

15. Allantoate amidinohydrolase, EC 3.5.3.4
   allantoate + H2O <-> (-)-Ureidoglycolate + Urea  (cytosol)
   Genes: (WP_005078691.1 or F928_RS18155) or WP_002119201.1

16. 5-Nucleotidase (IMP), EC 3.1.3.5, 3.1.3.99
   H2O + IMP -> Inosine + phosphate  (cytosol)
   Genes: F928_RS12910

Subsystem: Purine catabolism